# Nicotinate and nicotinamide metabolism - Streptomyces sp. RPA4-2
KEGG pathway srpz00760
Organism: Streptomyces sp. RPA4-2 (Prokaryotes > Bacteria > Actinomycetota > Streptomyces)
Projected from a reference pathway through KEGG orthologs, so not all of it need apply to this organism.
Class: Metabolism > Metabolism of cofactors and vitamins

NAD biosynthesis, aspartate => quinolinate => NAD (module M00115, partly present):
Step 1: L-Aspartate => Iminoaspartate. Reaction R00481 or R07410 or R07407. No gene is listed for this step.
Step 2: Iminoaspartate => Quinolinate. Quinolinate + 2 H2O + Orthophosphate <=> Iminoaspartate + Glycerone phosphate (R04292, EC 2.5.1.72). Catalysed by quinolinate synthase: nadA (HEP85_12065).
Step 3: Quinolinate => Nicotinate D-ribonucleotide. Nicotinate D-ribonucleotide + Diphosphate + CO2 <=> Quinolinate + 5-Phospho-alpha-D-ribose 1-diphosphate (R03348, EC 2.4.2.19). Catalysed by nicotinate-nucleotide pyrophosphorylase (carboxylating): nadC (HEP85_22800), nadC (HEP85_40460).
Step 4: Nicotinate D-ribonucleotide <=> Deamino-NAD+. ATP + Nicotinate D-ribonucleotide <=> Diphosphate + Deamino-NAD+ (R03005, EC 2.7.7.18). Catalysed by nicotinate-nucleotide adenylyltransferase: nadD (HEP85_14190).
Step 5: Deamino-NAD+ => NAD+. ATP + Deamino-NAD+ + L-Glutamine + H2O <=> AMP + Diphosphate + NAD+ + L-Glutamate (R00257, EC 6.3.5.1). Catalysed by NAD+ synthase (glutamine-hydrolysing): HEP85_12485.

Further reactions:
- Maleic acid <=> Fumarate (R01087, EC 5.2.1.1). Catalysed by maleate isomerase: HEP85_15655.
- Succinate semialdehyde => Succinate. Succinate semialdehyde + NAD+ + H2O <=> Succinate + NADH + H+ (R00713, EC 1.2.1.16). Catalysed by succinate-semialdehyde dehydrogenase / glutarate-semialdehyde dehydrogenase: HEP85_06825, HEP85_24355.
- Succinate semialdehyde => Succinate. Succinate semialdehyde + NADP+ + H2O <=> Succinate + NADPH + H+ (R00714, EC 1.2.1.16, 1.2.1.79). Catalysed by succinate-semialdehyde dehydrogenase / glutarate-semialdehyde dehydrogenase: HEP85_06825, HEP85_24355.
- Nicotinate D-ribonucleotide <=> Nicotinate. Nicotinate D-ribonucleotide + Diphosphate + ADP + Orthophosphate <=> Nicotinate + 5-Phospho-alpha-D-ribose 1-diphosphate + ATP + H2O + H+ (R01724, EC 6.3.4.21). Catalysed by nicotinate phosphoribosyltransferase: HEP85_16110.
- Nicotinate D-ribonucleotide => Nicotinate D-ribonucleoside. Nicotinate D-ribonucleotide + H2O <=> Nicotinate D-ribonucleoside + Orthophosphate (R03346, EC 3.1.3.5). Catalysed by 5'-nucleotidase: HEP85_19315, HEP85_28770; 5'-nucleotidase: HEP85_15770.
- Nicotinate D-ribonucleoside <=> Nicotinate. Nicotinate D-ribonucleoside + Orthophosphate <=> Nicotinate + alpha-D-Ribose 1-phosphate + H+ (R02295, EC 2.4.2.1). Catalysed by purine-nucleoside phosphorylase: HEP85_25125.
- Deamino-NAD+ => Nicotinate D-ribonucleotide. Deamino-NAD+ + H2O <=> AMP + Nicotinate D-ribonucleotide (R03004, EC 3.6.1.22). Catalysed by NAD+ diphosphatase: nudC (HEP85_26415).
- Nicotinamide => Nicotinate. Nicotinamide + H2O <=> Nicotinate + Ammonia (R01268, EC 3.5.1.19). Catalysed by nicotinamidase/pyrazinamidase: HEP85_16115.
- NAD+ => Nicotinamide D-ribonucleotide. NAD+ + H2O <=> AMP + Nicotinamide D-ribonucleotide (R00103, EC 3.6.1.22). Catalysed by NAD+ diphosphatase: nudC.
- Nicotinamide D-ribonucleotide <=> NAD+. ATP + Nicotinamide D-ribonucleotide <=> Diphosphate + NAD+ (R00137, EC 2.7.7.18). Catalysed by nicotinate-nucleotide adenylyltransferase: nadD.
- NAD+ => NADP+. ATP + NAD+ <=> ADP + NADP+ (R00104, EC 2.7.1.23). Catalysed by NAD+ kinase: HEP85_09835, HEP85_33765.
- NAD+ <=> NADP+. NADPH + NAD+ <=> NADP+ + NADH (R00112, EC 1.6.1.1). Catalysed by NAD(P) transhydrogenase: sthA (HEP85_41955).
- NAD+ => Nicotinamide. NAD+ + Histone N6-acetyl-L-lysine + H2O <=> Nicotinamide + Histone-L-lysine + O-Acetyl-ADP-ribose + H+ (R10633, EC 2.3.1.286). Catalysed by NAD-dependent protein deacetylase/lipoamidase: HEP85_31710.
- NAD+ => Nicotinamide. NAD+ + Protein N6-acetyl-L-lysine + H2O <=> Nicotinamide + Protein lysine + O-Acetyl-ADP-ribose + H+ (R10634, EC 2.3.1.286). Catalysed by NAD-dependent protein deacetylase/lipoamidase: HEP85_31710.
- Nicotinamide D-ribonucleotide => Nicotinate D-ribonucleotide. Nicotinamide D-ribonucleotide + H2O <=> Nicotinate D-ribonucleotide + Ammonia (R02322, EC 3.5.1.42). Catalysed by nicotinamide-nucleotide amidase: HEP85_29240.
- Nicotinamide D-ribonucleotide => Nicotinamide-beta-riboside. Nicotinamide D-ribonucleotide + H2O <=> Nicotinamide-beta-riboside + Orthophosphate (R02323, EC 3.1.3.5). Catalysed by 5'-nucleotidase: HEP85_19315, HEP85_28770; 5'-nucleotidase: HEP85_15770.
- Nicotinamide-beta-riboside <=> Nicotinamide. Nicotinamide-beta-riboside + Orthophosphate <=> Nicotinamide + alpha-D-Ribose 1-phosphate (R02294, EC 2.4.2.1). Catalysed by purine-nucleoside phosphorylase: HEP85_25125.
